Transport, Inner Membrane in Alistipes indistinctus YIT 12060
Subsystem of EMBL GEMs Alistipes indistinctus YIT 12060, a genome-scale metabolic model of Alistipes indistinctus YIT 12060. It holds 103 reactions and 25 genes.
The model file names no subsystems; reactions are grouped by the subsystem or pathway that their identifiers have in BiGG, VMH, KEGG or MetaCyc, so a group may be only a fragment of its pathway.

reaction | equation | compartment | EC | gene rule | PMID
12DGR161tipp: 1,2 diacylglycerol transport via flipping (periplasm to cytoplasm, n-C16:1) | 1,2-Diacyl-sn-glycerol (dihexadec-9-enoyl, n-C16:1) [periplasm] => 1,2-Diacyl-sn-glycerol (dihexadec-9-enoyl, n-C16:1) [cytosol] | several | - | - | -
12DGR181tipp: 1,2 diacylglycerol transport via flipping (periplasm to cytoplasm, n-C18:1) | 1,2-Diacyl-sn-glycerol (dioctadec-11-enoyl, n-C18:1) [periplasm] => 1,2-Diacyl-sn-glycerol (dioctadec-11-enoyl, n-C18:1) [cytosol] | several | - | - | -
2AGPA120tipp: 2-Acyl-sn-glycero-3-phosphatidate (n-C12:0) transporter via facilitated diffusion (periplasm) | 2-dodecanoyl-sn-glycerol 3-phosphate [periplasm] => 2-dodecanoyl-sn-glycerol 3-phosphate [cytosol] | several | - | - | -
2AGPA140tipp: 2-Acyl-sn-glycero-3-phosphatidate (n-C14:0) transporter via facilitated diffusion (periplasm) | 2-tetradecanoyl-sn-glycerol 3-phosphate [periplasm] => 2-tetradecanoyl-sn-glycerol 3-phosphate [cytosol] | several | - | - | -
2AGPA141tipp: 2-Acyl-sn-glycero-3-phosphatidate (n-C14:1) transporter via facilitated diffusion (periplasm) | 2-tetradec-7-enoyl-sn-glycerol 3-phosphate [periplasm] => 2-tetradec-7-enoyl-sn-glycerol 3-phosphate [cytosol] | several | - | - | -
2AGPA180tipp: 2-Acyl-sn-glycero-3-phosphatidate (n-C18:0) transporter via facilitated diffusion (periplasm) | 2-octadecanoyl-sn-glycerol 3-phosphate [periplasm] => 2-octadecanoyl-sn-glycerol 3-phosphate [cytosol] | several | - | - | -
2AGPA181tipp: 2-Acyl-sn-glycero-3-phosphatidate (n-C18:1) transporter via facilitated diffusion (periplasm) | 2-octadec-11-enoyl-sn-glycerol 3-phosphate [periplasm] => 2-octadec-11-enoyl-sn-glycerol 3-phosphate [cytosol] | several | - | - | -
2AGPE120tipp: 2-Acyl-sn-glycero-3-phosphoethanolamine (n-C12:0) transporter via facilitated diffusion (periplasm) | 2-Acyl-sn-glycero-3-phosphoethanolamine (n-C12:0) [periplasm] => 2-Acyl-sn-glycero-3-phosphoethanolamine (n-C12:0) [cytosol] | several | - | - | -
2AGPE140tipp: 2-Acyl-sn-glycero-3-phosphoethanolamine (n-C14:0) transporter via facilitated diffusion (periplasm) | 2-Acyl-sn-glycero-3-phosphoethanolamine (n-C14:0) [periplasm] => 2-Acyl-sn-glycero-3-phosphoethanolamine (n-C14:0) [cytosol] | several | - | - | -
2AGPE141tipp: 2-Acyl-sn-glycero-3-phosphoethanolamine (n-C14:1) transporter via facilitated diffusion (periplasm) | 2-Acyl-sn-glycero-3-phosphoethanolamine (n-C14:1) [periplasm] => 2-Acyl-sn-glycero-3-phosphoethanolamine (n-C14:1) [cytosol] | several | - | - | -
2AGPE160tipp: 2-Acyl-sn-glycero-3-phosphoethanolamine (n-C16:0) transporter via facilitated diffusion (periplasm) | 2-Acyl-sn-glycero-3-phosphoethanolamine (n-C16:0) [periplasm] => 2-Acyl-sn-glycero-3-phosphoethanolamine (n-C16:0) [cytosol] | several | - | - | -
2AGPE161tipp: 2-Acyl-sn-glycero-3-phosphoethanolamine (n-C16:1) transporter via facilitated diffusion (periplasm) | 2-Acyl-sn-glycero-3-phosphoethanolamine (n-C16:1) [periplasm] => 2-Acyl-sn-glycero-3-phosphoethanolamine (n-C16:1) [cytosol] | several | - | - | -
2AGPE180tipp: 2-Acyl-sn-glycero-3-phosphoethanolamine (n-C18:0) transporter via facilitated diffusion (periplasm) | 2-Acyl-sn-glycero-3-phosphoethanolamine (n-C18:0) [periplasm] => 2-Acyl-sn-glycero-3-phosphoethanolamine (n-C18:0) [cytosol] | several | - | - | -
2AGPE181tipp: 2-Acyl-sn-glycero-3-phosphoethanolamine (n-C18:1) transporter via facilitated diffusion (periplasm) | 2-Acyl-sn-glycero-3-phosphoethanolamine (n-C18:1) [periplasm] => 2-Acyl-sn-glycero-3-phosphoethanolamine (n-C18:1) [cytosol] | several | - | - | -
2AGPG120tipp: 2-Acyl-sn-glycero-3-phosphoglycerol (n-C12:0) transporter via facilitated diffusion (periplasm) | 2-Acyl-sn-glycero-3-phosphoglycerol (n-C12:0) [periplasm] => 2-Acyl-sn-glycero-3-phosphoglycerol (n-C12:0) [cytosol] | several | - | - | -
2AGPG140tipp: 2-Acyl-sn-glycero-3-phosphoglycerol (n-C14:0) transporter via facilitated diffusion (periplasm) | 2-Acyl-sn-glycero-3-phosphoglycerol (n-C14:0) [periplasm] => 2-Acyl-sn-glycero-3-phosphoglycerol (n-C14:0) [cytosol] | several | - | - | -
2AGPG141tipp: 2-Acyl-sn-glycero-3-phosphoglycerol (n-C14:1) transporter via facilitated diffusion (periplasm) | 2-Acyl-sn-glycero-3-phosphoglycerol (n-C14:1) [periplasm] => 2-Acyl-sn-glycero-3-phosphoglycerol (n-C14:1) [cytosol] | several | - | - | -
2AGPG160tipp: 2-Acyl-sn-glycero-3-phosphoglycerol (n-C16:0) transporter via facilitated diffusion (periplasm) | 2-Acyl-sn-glycero-3-phosphoglycerol (n-C16:0) [periplasm] => 2-Acyl-sn-glycero-3-phosphoglycerol (n-C16:0) [cytosol] | several | - | - | -
2AGPG161tipp: 2-Acyl-sn-glycero-3-phosphoglycerol (n-C16:1) transporter via facilitated diffusion (periplasm) | 2-Acyl-sn-glycero-3-phosphoglycerol (n-C16:1) [periplasm] => 2-Acyl-sn-glycero-3-phosphoglycerol (n-C16:1) [cytosol] | several | - | - | -
2AGPG180tipp: 2-Acyl-sn-glycero-3-phosphoglycerol (n-C18:0) transporter via facilitated diffusion (periplasm) | 2-Acyl-sn-glycero-3-phosphoglycerol (n-C18:0) [periplasm] => 2-Acyl-sn-glycero-3-phosphoglycerol (n-C18:0) [cytosol] | several | - | - | -
2AGPG181tipp: 2-Acyl-sn-glycero-3-phosphoglycerol (n-C18:1) transporter via facilitated diffusion (periplasm) | 2-Acyl-sn-glycero-3-phosphoglycerol (n-C18:1) [periplasm] => 2-Acyl-sn-glycero-3-phosphoglycerol (n-C18:1) [cytosol] | several | - | - | -
4HOXPACt2pp: 4 hydroxyphenylacetate transport in via proton symport periplasm | H+ [periplasm] + 4-Hydroxyphenylacetate [periplasm] => H+ [cytosol] + 4-Hydroxyphenylacetate [cytosol] | several | - | NQ495_RS04925 | -
ADEt2rpp: Adenine transport via proton symport (reversible) (periplasm) | Adenine [periplasm] + H+ [periplasm] <=> Adenine [cytosol] + H+ [cytosol] | several | - | NQ495_RS05115 | -
ARBt3ipp: L-arabinose transport via proton antiport (periplasm) | L-Arabinose [cytosol] + H+ [periplasm] => H+ [cytosol] + L-Arabinose [periplasm] | several | - | araJ | -
ASPt2_3pp: L-asparate transport via proton symport (3 H) (periplasm) | L-Aspartate [periplasm] + 3 H+ [periplasm] => L-Aspartate [cytosol] + 3 H+ [cytosol] | several | - | NQ495_RS03860 | -
CA2abcpp: Calcium transport via ABC system (periplasm) | ATP [cytosol] + H2O [cytosol] + Calcium [periplasm] => ADP [cytosol] + Calcium [cytosol] + H+ [cytosol] + Phosphate [cytosol] | several | 3.6.3.8 | NQ495_RS04615 | -
CO2tpp: CO2 transporter via diffusion (periplasm) | CO2 [periplasm] <=> CO2 [cytosol] | several | - | none (spontaneous) | -
DALAt2pp: D-alanine transport in via proton symport (periplasm) | D-Alanine [periplasm] + H+ [periplasm] => D-Alanine [cytosol] + H+ [cytosol] | several | - | - | -
DARBt3ipp: D-arabinose transport via proton antiport (periplasm) | H+ [periplasm] + D Arabinose [cytosol] => H+ [cytosol] + D Arabinose [periplasm] | several | - | NQ495_RS07050 or araJ | -
ETOHtrpp: Ethanol reversible transport via diffusion (periplasm) | Ethanol [periplasm] <=> Ethanol [cytosol] | several | - | none (spontaneous) | -
FACOAL50It2pp: Fatty-acid--CoA ligase (isovalerate transport via vectoral Co-A coupling) | ATP [cytosol] + Coenzyme A [cytosol] + H+ [periplasm] + 3-Methylbutanoic acid [periplasm] => AMP [cytosol] + H+ [cytosol] + Diphosphate [cytosol] + Isovaleryl-CoA [cytosol] | several | - | - | -
FE3Gabcpp: Iron (III) transport via ABC system (GTP) (periplasm) | GTP [cytosol] + H2O [cytosol] + Fe3+ [periplasm] => Fe3+ [cytosol] + GDP [cytosol] + H+ [cytosol] + Phosphate [cytosol] | several | - | era | -
FUCtpp: L-fucose transport via proton symport (periplasm) | L-Fucose [periplasm] + H+ [periplasm] <=> L-Fucose [cytosol] + H+ [cytosol] | several | - | fucP | -
FUMt2_3pp: Fumarate transport via proton symport (3 H) (periplasm) | Fumarate [periplasm] + 3 H+ [periplasm] => Fumarate [cytosol] + 3 H+ [cytosol] | several | - | NQ495_RS03860 | -
SUCFUMtpp: Succinate:fumarate antiporter (periplasm) | Succinate [cytosol] + Fumarate [periplasm] <=> Fumarate [cytosol] + Succinate [periplasm] | several | - | NQ495_RS03860 | -
SUCCt2_3pp: Succintate transport via proton symport (3 H) (periplasm) | 3 H+ [periplasm] + Succinate [periplasm] => 3 H+ [cytosol] + Succinate [cytosol] | several | - | NQ495_RS03860 | -
GALURt2rpp: D-galacturonate transport via proton symport, reversible (periplasm) | D-Galacturonate [periplasm] + H+ [periplasm] <=> D-Galacturonate [cytosol] + H+ [cytosol] | several | - | NQ495_RS06765 or NQ495_RS03505 | -
GLCURt2rpp: D-glucuronate transport via proton symport, reversible (periplasm) | D-Glucuronate [periplasm] + H+ [periplasm] <=> D-Glucuronate [cytosol] + H+ [cytosol] | several | - | NQ495_RS06765 or NQ495_RS03505 | -
GLUABUTt7pp: 4-aminobutyrate/glutamate antiport (periplasm) | 4-Aminobutanoate [cytosol] + L-Glutamate [periplasm] <=> L-Glutamate [cytosol] + 4-Aminobutanoate [periplasm] | several | - | gadC | -
GLYC3Pt6pp: Glycerol-3-phosphate : phosphate antiporter (periplasm) | Phosphate [cytosol] + Glycerol 3-phosphate [periplasm] => Glycerol 3-phosphate [cytosol] + Phosphate [periplasm] | several | - | NQ495_RS11365 | -
GLYCtpp: Glycerol transport via channel (periplasm) | Glycerol [cytosol] <=> Glycerol [periplasm] | several | - | none (spontaneous) | -
GUAt2pp: Guanine transport in via proton symport (periplasm) | Guanine [periplasm] + H+ [periplasm] => Guanine [cytosol] + H+ [cytosol] | several | - | NQ495_RS05115 | -
H2Otpp: H2O transport via diffusion (periplasm) | H2O [periplasm] <=> H2O [cytosol] | several | - | none (spontaneous) | -
HEXt2rpp: Hexanoate transport via proton symport, reversible (periplasm) | H+ [periplasm] + Hexanoate (n-C6:0) [periplasm] <=> H+ [cytosol] + Hexanoate (n-C6:0) [cytosol] | several | - | - | -
K2L4Aabcpp: KDO(2)-lipid IV A transport via ABC system (periplasm) | ATP [cytosol] + H2O [cytosol] + KDO(2)-lipid IV(A) [cytosol] => ADP [cytosol] + H+ [cytosol] + Phosphate [cytosol] + KDO(2)-lipid IV(A) [periplasm] | several | - | NQ495_RS08940 | -
LALALGLUtpp: L-alanyl-L-glutamate transport in via proton symport (periplasm) | L-alanine-L-glutamate [periplasm] + H+ [periplasm] => L-alanine-L-glutamate [cytosol] + H+ [cytosol] | several | - | NQ495_RS00045 | -
LYXt2pp: L-Lyxose transport via proton symport (periplasm) | H+ [periplasm] + L-Lyxose [periplasm] => H+ [cytosol] + L-Lyxose [cytosol] | several | - | NQ495_RS04975 | -
MALt2_3pp: Malate transport via proton symport (3 H) (periplasm) | 3 H+ [periplasm] + L-Malate [periplasm] => 3 H+ [cytosol] + L-Malate [cytosol] | several | - | NQ495_RS03860 | -
MEOHtrpp: Methanol reversible transport via diffusion (periplasm) | Methanol [periplasm] <=> Methanol [cytosol] | several | - | none (spontaneous) | -
MSO3abcpp: Methanesulfonate transport via ABC system (periplasm) | ATP [cytosol] + H2O [cytosol] + Methanesulfonate [periplasm] => ADP [cytosol] + H+ [cytosol] + Methanesulfonate [cytosol] + Phosphate [cytosol] | several | - | - | -
NO3t2pp: Nitrate transport in via proton symport (periplasm) | H+ [periplasm] + Nitrate [periplasm] => H+ [cytosol] + Nitrate [cytosol] | several | - | - | -
PA120abcpp: Phosphatidate transport via ABC system (n-C12:0, periplasm) | ATP [cytosol] + H2O [cytosol] + 1,2-didodecanoyl-sn-glycerol 3-phosphate [cytosol] => ADP [cytosol] + H+ [cytosol] + Phosphate [cytosol] + 1,2-didodecanoyl-sn-glycerol 3-phosphate [periplasm] | several | - | NQ495_RS08940 | -
PA140abcpp: Phosphatidate transport via ABC system (n-C14:0, periplasm) | ATP [cytosol] + H2O [cytosol] + 1,2-ditetradecanoyl-sn-glycerol 3-phosphate [cytosol] => ADP [cytosol] + H+ [cytosol] + Phosphate [cytosol] + 1,2-ditetradecanoyl-sn-glycerol 3-phosphate [periplasm] | several | - | NQ495_RS08940 | -
PA141abcpp: Phosphatidate transport via ABC system (n-C14:1, periplasm) | ATP [cytosol] + H2O [cytosol] + 1,2-ditetradec-7-enoyl-sn-glycerol 3-phosphate [cytosol] => ADP [cytosol] + H+ [cytosol] + Phosphate [cytosol] + 1,2-ditetradec-7-enoyl-sn-glycerol 3-phosphate [periplasm] | several | - | NQ495_RS08940 | -
PA160abcpp: Phosphatidate transport via ABC system (n-C16:0, periplasm) | ATP [cytosol] + H2O [cytosol] + 1,2-dihexadecanoyl-sn-glycerol 3-phosphate [cytosol] => ADP [cytosol] + H+ [cytosol] + Phosphate [cytosol] + 1,2-dihexadecanoyl-sn-glycerol 3-phosphate [periplasm] | several | - | NQ495_RS08940 | -
PA161abcpp: Phosphatidate transport via ABC system (n-C16:1, periplasm) | ATP [cytosol] + H2O [cytosol] + 1,2-dihexadec-9-enoyl-sn-glycerol 3-phosphate [cytosol] => ADP [cytosol] + H+ [cytosol] + Phosphate [cytosol] + 1,2-dihexadec-9-enoyl-sn-glycerol 3-phosphate [periplasm] | several | - | NQ495_RS08940 | -
PA180abcpp: Phosphatidate transport via ABC system (n-C18:0, periplasm) | ATP [cytosol] + H2O [cytosol] + 1,2-dioctadecanoyl-sn-glycerol 3-phosphate [cytosol] => ADP [cytosol] + H+ [cytosol] + Phosphate [cytosol] + 1,2-dioctadecanoyl-sn-glycerol 3-phosphate [periplasm] | several | - | NQ495_RS08940 | -
PA181abcpp: Phosphatidate transport via ABC system (n-C18:1, periplasm) | ATP [cytosol] + H2O [cytosol] + 1,2-dioctadec-11-enoyl-sn-glycerol 3-phosphate [cytosol] => ADP [cytosol] + H+ [cytosol] + Phosphate [cytosol] + 1,2-dioctadec-11-enoyl-sn-glycerol 3-phosphate [periplasm] | several | - | NQ495_RS08940 | -
PACt3: Phenylacetic acid transport via sodium symport MSF | Sodium [periplasm] + Phenylacetic acid [periplasm] <=> Sodium [cytosol] + Phenylacetic acid [cytosol] | several | - | - | -
PE120abcpp: Phosphatidylethanolamine transport via ABC system (n-C12:0, periplasm) | ATP [cytosol] + H2O [cytosol] + Phosphatidylethanolamine (didodecanoyl, n-C12:0) [cytosol] => ADP [cytosol] + H+ [cytosol] + Phosphate [cytosol] + Phosphatidylethanolamine (didodecanoyl, n-C12:0) [periplasm] | several | - | NQ495_RS08940 | -
PE140abcpp: Phosphatidylethanolamine transport via ABC system (n-C14:0, periplasm) | ATP [cytosol] + H2O [cytosol] + Phosphatidylethanolamine (ditetradecanoyl, n-C14:0) [cytosol] => ADP [cytosol] + H+ [cytosol] + Phosphate [cytosol] + Phosphatidylethanolamine (ditetradecanoyl, n-C14:0) [periplasm] | several | - | NQ495_RS08940 | -
PE141abcpp: Phosphatidylethanolamine transport via ABC system (n-C14:1, periplasm) | ATP [cytosol] + H2O [cytosol] + Phosphatidylethanolamine (ditetradec-7-enoyl, n-C14:1) [cytosol] => ADP [cytosol] + H+ [cytosol] + Phosphate [cytosol] + Phosphatidylethanolamine (ditetradec-7-enoyl, n-C14:1) [periplasm] | several | - | NQ495_RS08940 | -
PE160abcpp: Phosphatidylethanolamine transport via ABC system (n-C16:0, periplasm) | ATP [cytosol] + H2O [cytosol] + Phosphatidylethanolamine (dihexadecanoyl, n-C16:0) [cytosol] => ADP [cytosol] + H+ [cytosol] + Phosphate [cytosol] + Phosphatidylethanolamine (dihexadecanoyl, n-C16:0) [periplasm] | several | - | NQ495_RS08940 | -
PE161abcpp: Phosphatidylethanolamine transport via ABC system (n-C16:1, periplasm) | ATP [cytosol] + H2O [cytosol] + Phosphatidylethanolamine (dihexadec-9enoyl, n-C16:1) [cytosol] => ADP [cytosol] + H+ [cytosol] + Phosphate [cytosol] + Phosphatidylethanolamine (dihexadec-9enoyl, n-C16:1) [periplasm] | several | - | NQ495_RS08940 | -
PE180abcpp: Phosphatidylethanolamine transport via ABC system (n-C18:0, periplasm) | ATP [cytosol] + H2O [cytosol] + Phosphatidylethanolamine (dioctadecanoyl, n-C18:0) [cytosol] => ADP [cytosol] + H+ [cytosol] + Phosphate [cytosol] + Phosphatidylethanolamine (dioctadecanoyl, n-C18:0) [periplasm] | several | - | NQ495_RS08940 | -
PE181abcpp: Phosphatidylethanolamine transport via ABC system (n-C18:1, periplasm) | ATP [cytosol] + H2O [cytosol] + Phosphatidylethanolamine (dioctadec-11-enoyl, n-C18:1) [cytosol] => ADP [cytosol] + H+ [cytosol] + Phosphate [cytosol] + Phosphatidylethanolamine (dioctadec-11-enoyl, n-C18:1) [periplasm] | several | - | NQ495_RS08940 | -
PG120abcpp: Phosphatidylglycerol transport via ABC system (n-C12:0, periplasm) | ATP [cytosol] + H2O [cytosol] + Phosphatidylglycerol (didodecanoyl, n-C12:0) [cytosol] => ADP [cytosol] + H+ [cytosol] + Phosphate [cytosol] + Phosphatidylglycerol (didodecanoyl, n-C12:0) [periplasm] | several | - | NQ495_RS08940 | -
PG140abcpp: Phosphatidylglycerol transport via ABC system (n-C14:0, periplasm) | ATP [cytosol] + H2O [cytosol] + Phosphatidylglycerol (ditetradecanoyl, n-C14:0) [cytosol] => ADP [cytosol] + H+ [cytosol] + Phosphate [cytosol] + Phosphatidylglycerol (ditetradecanoyl, n-C14:0) [periplasm] | several | - | NQ495_RS08940 | -
PG141abcpp: Phosphatidylglycerol transport via ABC system (n-C14:1, periplasm) | ATP [cytosol] + H2O [cytosol] + Phosphatidylglycerol (ditetradec-7-enoyl, n-C14:1) [cytosol] => ADP [cytosol] + H+ [cytosol] + Phosphate [cytosol] + Phosphatidylglycerol (ditetradec-7-enoyl, n-C14:1) [periplasm] | several | - | NQ495_RS08940 | -
PG160abcpp: Phosphatidylglycerol transport via ABC system (n-C16:0, periplasm) | ATP [cytosol] + H2O [cytosol] + Phosphatidylglycerol (dihexadecanoyl, n-C16:0) [cytosol] => ADP [cytosol] + H+ [cytosol] + Phosphate [cytosol] + Phosphatidylglycerol (dihexadecanoyl, n-C16:0) [periplasm] | several | - | NQ495_RS08940 | -
PG161abcpp: Phosphatidylglycerol transport via ABC system (n-C16:1, periplasm) | ATP [cytosol] + H2O [cytosol] + Phosphatidylglycerol (dihexadec-9-enoyl, n-C16:1) [cytosol] => ADP [cytosol] + H+ [cytosol] + Phosphate [cytosol] + Phosphatidylglycerol (dihexadec-9-enoyl, n-C16:1) [periplasm] | several | - | NQ495_RS08940 | -
PG180abcpp: Phosphatidylglycerol transport via ABC system (n-C18:0, periplasm) | ATP [cytosol] + H2O [cytosol] + Phosphatidylglycerol (dioctadecanoyl, n-C18:0) [cytosol] => ADP [cytosol] + H+ [cytosol] + Phosphate [cytosol] + Phosphatidylglycerol (dioctadecanoyl, n-C18:0) [periplasm] | several | - | NQ495_RS08940 | -
PG181abcpp: Phosphatidylglycerol transport via ABC system (n-C18:1, periplasm) | ATP [cytosol] + H2O [cytosol] + Phosphatidylglycerol (dioctadec-11-enoyl, n-C18:1) [cytosol] => ADP [cytosol] + H+ [cytosol] + Phosphate [cytosol] + Phosphatidylglycerol (dioctadec-11-enoyl, n-C18:1) [periplasm] | several | - | NQ495_RS08940 | -
PGP120abcpp: Phosphatidylglycerophosphate transport via ABC system (n-C12:0, periplasm) | ATP [cytosol] + H2O [cytosol] + Phosphatidylglycerophosphate (didodecanoyl, n-C12:0) [cytosol] => ADP [cytosol] + H+ [cytosol] + Phosphate [cytosol] + Phosphatidylglycerophosphate (didodecanoyl, n-C12:0) [periplasm] | several | - | NQ495_RS08940 | -
PGP140abcpp: Phosphatidylglycerophosphate transport via ABC system (n-C14:0, periplasm) | ATP [cytosol] + H2O [cytosol] + Phosphatidylglycerophosphate (ditetradecanoyl, n-C14:0) [cytosol] => ADP [cytosol] + H+ [cytosol] + Phosphate [cytosol] + Phosphatidylglycerophosphate (ditetradecanoyl, n-C14:0) [periplasm] | several | - | NQ495_RS08940 | -
PGP160abcpp: Phosphatidylglycerophosphate transport via ABC system (n-C16:0, periplasm) | ATP [cytosol] + H2O [cytosol] + Phosphatidylglycerophosphate (dihexadecanoyl, n-C16:0) [cytosol] => ADP [cytosol] + H+ [cytosol] + Phosphate [cytosol] + Phosphatidylglycerophosphate (dihexadecanoyl, n-C16:0) [periplasm] | several | - | NQ495_RS08940 | -
PGP161abcpp: Phosphatidylglycerophosphate transport via ABC system (n-C16:1, periplasm) | ATP [cytosol] + H2O [cytosol] + Phosphatidylglycerophosphate (dihexadec-9-enoyl, n-C16:1) [cytosol] => ADP [cytosol] + H+ [cytosol] + Phosphate [cytosol] + Phosphatidylglycerophosphate (dihexadec-9-enoyl, n-C16:1) [periplasm] | several | - | NQ495_RS08940 | -
PGP180abcpp: Phosphatidylglycerophosphate transport via ABC system (n-C18:0, periplasm) | ATP [cytosol] + H2O [cytosol] + Phosphatidylglycerophosphate (dioctadecanoyl, n-C18:0) [cytosol] => ADP [cytosol] + H+ [cytosol] + Phosphate [cytosol] + Phosphatidylglycerophosphate (dioctadecanoyl, n-C18:0) [periplasm] | several | - | NQ495_RS08940 | -
PGP181abcpp: Phosphatidylglycerophosphate transport via ABC system (n-C18:1, periplasm) | ATP [cytosol] + H2O [cytosol] + Phosphatidylglycerophosphate (dioctadec-11-enoyl, n-C18:1) [cytosol] => ADP [cytosol] + H+ [cytosol] + Phosphate [cytosol] + Phosphatidylglycerophosphate (dioctadec-11-enoyl, n-C18:1) [periplasm] | several | - | NQ495_RS08940 | -
PPA_1pp: Inorganic diphosphatase (one proton translocation) (periplasm) | H2O [cytosol] + Diphosphate [cytosol] => 2 Phosphate [cytosol] + H+ [periplasm] | several | 3.6.1.1 | NQ495_RS03085 | -
PPAt4pp: Na+/Propionate symporter (periplasm) | Sodium [periplasm] + Propionate (n-C3:0) [periplasm] => Sodium [cytosol] + Propionate (n-C3:0) [cytosol] | several | - | NQ495_RS09390 | -
PROGLYabcpp: L-Prolinylglycine (Pro-Gly) transport via ABC system (periplasm) | ATP [cytosol] + H2O [cytosol] + L-Prolinylglycine [periplasm] => ADP [cytosol] + H+ [cytosol] + Phosphate [cytosol] + L-Prolinylglycine [cytosol] | several | - | - | -
PROt2rpp: L-proline reversible transport via proton symport (periplasm) | H+ [periplasm] + L-Proline [periplasm] <=> H+ [cytosol] + L-Proline [cytosol] | several | - | - | -
PROt4pp: Na+/Proline-L symporter (periplasm) | Sodium [periplasm] + L-Proline [periplasm] => Sodium [cytosol] + L-Proline [cytosol] | several | - | NQ495_RS09390 | -
RMNtpp: L-rhamnose transport via proton symport (periplasm) | H+ [periplasm] + L-Rhamnose [periplasm] => H+ [cytosol] + L-Rhamnose [cytosol] | several | - | NQ495_RS04975 | -
TARTt2_3pp: D-tartrate transport via proton symport (3 H) (periplasm) | 3 H+ [periplasm] + D-tartrate [periplasm] => 3 H+ [cytosol] + D-tartrate [cytosol] | several | - | NQ495_RS03860 | -
UHBZ1t_pp: UHBZ1t LPAREN pp RPAREN | H+ [periplasm] + 4-Hydroxybenzoate [periplasm] <=> 4-Hydroxybenzoate [cytosol] + H+ [cytosol] | several | - | NQ495_RS06765 | -
XANt2pp: Xanthine transport in via proton symport (periplasm) | H+ [periplasm] + Xanthine [periplasm] => H+ [cytosol] + Xanthine [cytosol] | several | - | NQ495_RS05115 | -
XANtpp: Xanthine reversible transport (periplasm) | Xanthine [periplasm] <=> Xanthine [cytosol] | several | - | - | -
XYLt2pp: D-xylose transport in via proton symport (periplasm) | H+ [periplasm] + D-Xylose [periplasm] => H+ [cytosol] + D-Xylose [cytosol] | several | - | xylE | -
CD2t4pp: Cadmium (Cd+2) transport out via proton antiport (periplasm) | Cadmium [cytosol] + H+ [periplasm] + Potassium [periplasm] => H+ [cytosol] + Potassium [cytosol] + Cadmium [periplasm] | several | - | NQ495_RS08200 and NQ495_RS08190 and NQ495_RS05540 and NQ495_RS03650 | -
NH4t4pp: Ammonium transport out via K+ antiport (periplasm) | Potassium [cytosol] + Ammonium [periplasm] => Ammonium [cytosol] + Potassium [periplasm] | several | - | - | -
COBALTt4pp: Cobalt transport out via proton antiporter (periplasm) | Co2+ [cytosol] + H+ [periplasm] + Potassium [periplasm] => H+ [cytosol] + Potassium [cytosol] + Co2+ [periplasm] | several | - | NQ495_RS08200 and NQ495_RS08190 and NQ495_RS05540 and NQ495_RS03650 | -
FE2t4pp: Iron(II) transport out via antiport (periplasm) | Fe2+ [cytosol] + H+ [periplasm] + Potassium [periplasm] => H+ [cytosol] + Potassium [cytosol] + Fe2+ [periplasm] | several | - | NQ495_RS08200 and NQ495_RS08190 and NQ495_RS05540 and NQ495_RS03650 | -
FE2Gabcpp: Iron (II) transport via ABC system (GTP) (periplasm) | GTP [cytosol] + H2O [cytosol] + Fe2+ [periplasm] => Fe2+ [cytosol] + GDP [cytosol] + H+ [cytosol] + Phosphate [cytosol] | several | - | era | -
NI2t4pp: Nickel transport out via antiport (periplasm) | Nickel [cytosol] + H+ [periplasm] + Potassium [periplasm] => H+ [cytosol] + Potassium [cytosol] + Nickel [periplasm] | several | - | NQ495_RS08200 and NQ495_RS08190 and NQ495_RS05540 and NQ495_RS03650 | -
ZN2t4pp: Zinc transport out via antiport (periplasm) | Zinc [cytosol] + H+ [periplasm] + Potassium [periplasm] => H+ [cytosol] + Potassium [cytosol] + Zinc [periplasm] | several | - | NQ495_RS08200 and NQ495_RS08190 and NQ495_RS05540 and NQ495_RS03650 | -
INDOLEt2pp: Indole transport via proton symport, irreversible (periplasm) | H+ [cytosol] + Indole [cytosol] => H+ [periplasm] + Indole [periplasm] | several | - | NQ495_RS02185 or (NQ495_RS02185 and NQ495_RS11340) or (NQ495_RS11340 and WP_009135144.1) | -
INDOLEt2rpp: Indole transport via proton symport, reversible (periplasm) | H+ [periplasm] + Indole [periplasm] <=> H+ [cytosol] + Indole [cytosol] | several | - | - | -
LCTSt3ipp: Lactose transport via proton aniport (periplasm) | Lactose [cytosol] + H+ [periplasm] => H+ [cytosol] + Lactose [periplasm] | several | - | araJ | -
LCTStpp: Lactose transport via proton symport (periplasm) | H+ [periplasm] + Lactose [periplasm] <=> H+ [cytosol] + Lactose [cytosol] | several | - | - | -
MELIBt2pp: Melibiose transport in via symport (periplasm) | H+ [periplasm] + Melibiose [periplasm] => H+ [cytosol] + Melibiose [cytosol] | several | - | - | -
MELIBt3ipp: Melibiose transport in via antiport (periplasm) | Melibiose [cytosol] + H+ [periplasm] => H+ [cytosol] + Melibiose [periplasm] | several | - | araJ | -